One subsystem of 2702.150 (emmamglass/Gardnerella_Pangenome), a genome-scale metabolic model of Gardnerella vaginalis: 4 reactions and 3 genes.
The model file names no subsystems; reactions are grouped by the subsystem or pathway that their identifiers have in BiGG, VMH, KEGG or MetaCyc, so a group may be only a fragment of its pathway.
The model names genes by KEGG entries, such as gva:HMPREF0424_1199. These are probably homologs, not this organism's own genes.

1. Propionyl-Coa Carboxylase, EC 6.4.1.3
   ATP + Propionyl-CoA + H2CO3 -> D-methylmalonyl-CoA + ADP + Phosphate + H+  (cytosol)
   Genes: gva:HMPREF0424_1199 or gvh:HMPREF9231_0304

2. Valine Transaminase, EC 2.6.1.42, 2.6.1.6
   2-Oxoglutarate + L-Valine <-> L-Glutamate + 3-Methyl-2-oxobutanoate  (cytosol)
   Genes: gva:HMPREF0424_0858

3. Isoleucine Transaminase, EC 2.6.1.42
   2-Oxoglutarate + L-Isoleucine <-> 3MOP + L-Glutamate  (cytosol)
   Genes: gva:HMPREF0424_0858

4. BRANCHED-CHAINAMINOTRANSFERLEU-RXN, EC 2.6.1.42, 2.6.1.6, 2.6.1.67
   2-Oxoglutarate + L-Leucine <-> 4MOP + L-Glutamate  (cytosol)
   Genes: gva:HMPREF0424_0858

Genes: gva:HMPREF0424_1199, gvh:HMPREF9231_0304, gva:HMPREF0424_0858

Subsystem: Valine, leucine and isoleucine degradation